P1_C1 (Mvgnu/glyclact): Arginine and proline metabolism
Organism: an organism or community that the file does not name
37 reactions and 43 genes.
The model file names no subsystems; reactions are grouped by the subsystem or pathway that their identifiers have in BiGG, VMH, KEGG or MetaCyc, so a group may be only a fragment of its pathway.

1. Acetylornithine deacetylase (ACODA), EC 3.5.1.14, 3.5.1.16
   N2-Acetyl-L-ornithine + H2O -> Acetate + Ornithine  (cytosol)
   Genes: PJILOCCA_02782 or PJILOCCA_04299

2. Ornithine carbamoyltransferase (OCBT), EC 2.1.3.3
   Carbamoyl phosphate + Ornithine <-> L-Citrulline + H+ + Phosphate  (cytosol)
   Genes: PJILOCCA_03566 or PJILOCCA_03571

3. Argininosuccinate synthase (ARGSS), EC 6.3.4.5
   L-Aspartate + ATP + L-Citrulline -> AMP + N(omega)-(L-Arginino)succinate + H+ + Diphosphate  (cytosol)
   Genes: PJILOCCA_03119 or PJILOCCA_04302

4. Argininosuccinate lyase (ARGSL), EC 4.3.2.1
   N(omega)-(L-Arginino)succinate <-> L-Arginine + Fumarate  (cytosol)
   Genes: PJILOCCA_03119 or PJILOCCA_03704 or PJILOCCA_04302

5. Arginine decarboxylase (ARGDC), EC 4.1.1.19
   L-Arginine + H+ -> Agmatine + CO2  (cytosol)
   Genes: PJILOCCA_03971 or PJILOCCA_04432

6. Agmatinase (AGMT), EC 3.5.3.11
   Agmatine + H2O -> Putrescine + Urea  (cytosol)
   Genes: PJILOCCA_03969

7. Putrescine Transaminase (PTRCTA), EC 2.6.1.29, 2.6.1.82
   2-Oxoglutarate + Putrescine -> 4-Aminobutanal + L-Glutamate  (cytosol)
   Genes: PJILOCCA_03031

8. Aminobutyraldehyde dehydrogenase (ABUTD), EC 1.2.1.-, 1.2.1.19, 1.2.1.3
   4-Aminobutanal + H2O + NAD+ -> 4-Aminobutanoate + 2 H+ + NADH  (cytosol)
   Genes: PJILOCCA_00077 or PJILOCCA_02763

9. 4-aminobutyrate transaminase (ABTA), EC 2.6.1.19
   4-Aminobutanoate + 2-Oxoglutarate -> L-Glutamate + Succinic semialdehyde  (cytosol)
   Genes: PJILOCCA_00072 or PJILOCCA_04475

10. N-acetylglutamate synthase (ACGS), EC 2.3.1.1
   Acetyl-CoA + L-Glutamate -> N-Acetyl-L-glutamate + CoA + H+  (cytosol)
   Genes: PJILOCCA_03857

11. Acetylglutamate kinase (ACGK), EC 2.7.2.8
   N-Acetyl-L-glutamate + ATP -> N-Acetyl-L-glutamyl 5-phosphate + ADP  (cytosol)
   Genes: PJILOCCA_04301

12. N-acetyl-g-glutamyl-phosphate reductase (AGPR), EC 1.2.1.38
   N-Acetyl-L-glutamate 5-semialdehyde + NADP+ + Phosphate <-> N-Acetyl-L-glutamyl 5-phosphate + H+ + NADPH  (cytosol)
   Genes: PJILOCCA_04300

13. Acetylornithine transaminase (ACOTA), EC 2.6.1.11
   N2-Acetyl-L-ornithine + 2-Oxoglutarate <-> N-Acetyl-L-glutamate 5-semialdehyde + L-Glutamate  (cytosol)
   Genes: PJILOCCA_00072 or PJILOCCA_00263 or PJILOCCA_01439 or PJILOCCA_04475

14. N-acetylornithine deacetylase (NACODA)
   N-Acetyl-L-glutamate 5-semialdehyde + H2O -> Acetate + L-Glutamate 5-semialdehyde  (cytosol)
   Genes: PJILOCCA_04299

15. L-glutamate 5-semialdehyde dehydratase (spontaneous) (G5SADs)
   L-Glutamate 5-semialdehyde -> 1-Pyrroline-5-carboxylate + H2O + H+  (cytosol)
   Genes: none (spontaneous)

16. 1-pyrroline-5-carboxylate dehydrogenase (P5CD), EC 1.2.1.88, 1.5.1.12
   1-Pyrroline-5-carboxylate + 2 H2O + NAD+ -> L-Glutamate + H+ + NADH  (cytosol)
   Genes: PJILOCCA_00501

17. Glutamate 5-kinase (GLU5K), EC 2.7.2.11
   ATP + L-Glutamate -> ADP + L-Glutamate 5-phosphate  (cytosol)
   Genes: PJILOCCA_01332

18. Glutamate-5-semialdehyde dehydrogenase (G5SD), EC 1.2.1.41
   L-Glutamate 5-phosphate + H+ + NADPH -> L-Glutamate 5-semialdehyde + NADP+ + Phosphate  (cytosol)
   Genes: PJILOCCA_01331

19. 2-keto-4-methylthiobutyrate transamination (UNK3), EC 2.6.1.5, 2.6.1.57
   2-keto-4-methylthiobutyrate + L-Glutamate -> 2-Oxoglutarate + L-Methionine  (cytosol)
   Genes: PJILOCCA_04356

20. Succinylornithine transaminase (SOTA), EC 2.6.1.81
   2-Oxoglutarate + N2-Succinyl-L-ornithine -> L-Glutamate + N2-Succinyl-L-glutamate 5-semialdehyde  (cytosol)
   Genes: PJILOCCA_00263 or PJILOCCA_01439

21. Succinylglutamic semialdehyde dehydrogenase (SGSAD), EC 1.2.1.71
   H2O + NAD+ + N2-Succinyl-L-glutamate 5-semialdehyde -> 2 H+ + NADH + N2-Succinyl-L-glutamate  (cytosol)
   Genes: PJILOCCA_00261

22. Succinylglutamate desuccinylase (SGDS), EC 3.5.1.96
   H2O + N2-Succinyl-L-glutamate -> L-Glutamate + Succinate  (cytosol)
   Genes: PJILOCCA_00259

23. Pyrroline-5-carboxylate reductase (P5CR), EC 1.5.1.2
   1-Pyrroline-5-carboxylate + 2 H+ + NADPH -> NADP+ + L-Proline  (cytosol)
   Genes: PJILOCCA_01206

24. Proline dehydrogenase (PROD2), EC 1.5.-.-, 1.5.99.8
   FAD + L-Proline -> 1-Pyrroline-5-carboxylate + FADH2 + H+  (cytosol)
   Genes: PJILOCCA_00501

25. Proline dehydrogenase (q8) (PROD3)
   L-Proline + Ubiquinone-8 -> 1-Pyrroline-5-carboxylate + H+ + Ubiquinol-8  (cytosol)
   Genes: PJILOCCA_00501

26. Succinate-semialdehyde dehydrogenase (NAD) (SSALx), EC 1.2.1.16, 1.2.1.24
   H2O + NAD+ + Succinic semialdehyde -> 2 H+ + NADH + Succinate  (cytosol)
   Genes: PJILOCCA_02841 or PJILOCCA_04476

27. Succinate-semialdehyde dehydrogenase (NADP) (SSALy), EC 1.2.1.16, 1.2.1.79
   H2O + NADP+ + Succinic semialdehyde -> 2 H+ + NADPH + Succinate  (cytosol)
   Genes: PJILOCCA_02841 or PJILOCCA_04476

28. Arginine succinyltransferase (AST), EC 2.3.1.109
   L-Arginine + Succinyl-CoA -> CoA + H+ + N2-Succinyl-L-arginine  (cytosol)
   Genes: PJILOCCA_00262

29. Succinylarginine dihydrolase (SADH), EC 3.5.3.23
   2 H2O + 2 H+ + N2-Succinyl-L-arginine -> CO2 + 2 Ammonium + N2-Succinyl-L-ornithine  (cytosol)
   Genes: PJILOCCA_00260

30. Ornithine Decarboxylase (ORNDC), EC 4.1.1.17
   H+ + Ornithine -> CO2 + Putrescine  (cytosol)
   Genes: PJILOCCA_00881 or PJILOCCA_03998

31. Aminopeptidase (pro-gly) (AMPTASEPG)
   H2O + L-Prolinylglycine -> Glycine + L-Proline  (cytosol)
   Genes: PJILOCCA_00578 or PJILOCCA_01337 or PJILOCCA_03557 or PJILOCCA_03784

32. Arginine decarboxylase (ARGDCpp), EC 4.1.1.19
   L-Arginine + H+ -> Agmatine + CO2  (periplasm)
   Genes: PJILOCCA_03971

33. Carbamoyl-phosphate synthase (glutamine-hydrolysing) (CBPS), EC 6.3.5.5
   2 ATP + L-Glutamine + H2O + Bicarbonate -> 2 ADP + Carbamoyl phosphate + L-Glutamate + 2 H+ + Phosphate  (cytosol)
   Genes: PJILOCCA_02223 or PJILOCCA_03283 or PJILOCCA_03284 or (PJILOCCA_03283 and PJILOCCA_03284)

34. 5-methylthioribose kinase (MTRK), EC 2.7.1.100
   5-Methylthio-D-ribose + ATP -> 5-Methylthio-5-deoxy-D-ribose 1-phosphate + ADP + H+  (cytosol)
   Genes: PJILOCCA_02193

35. 5-methylthioribose-1-phosphate isomerase (MTRI), EC 5.3.1.23
   5-Methylthio-5-deoxy-D-ribose 1-phosphate <-> 5-Methylthio-5-deoxy-D-ribulose 1-phosphate  (cytosol)
   Genes: PJILOCCA_02193 or PJILOCCA_02194

36. Glutathionylspermidine amidase (GSPMDA), EC 3.5.1.-, 3.5.1.78
   Glutathionylspermidine + H2O -> Reduced glutathione + Spermidine  (cytosol)
   Genes: PJILOCCA_02931

37. Glutathionylspermidine synthetase (GSPMDS), EC 6.3.1.8, 6.3.1.9
   ATP + Reduced glutathione + Spermidine -> ADP + Glutathionylspermidine + H+ + Phosphate  (cytosol)
   Genes: PJILOCCA_02931

Genes: PJILOCCA_00072, PJILOCCA_04475, PJILOCCA_00077, PJILOCCA_02763, PJILOCCA_04301, PJILOCCA_03857, PJILOCCA_02782, PJILOCCA_04299, PJILOCCA_00263, PJILOCCA_01439, PJILOCCA_03969, PJILOCCA_04300, PJILOCCA_00578, PJILOCCA_01337, PJILOCCA_03557, PJILOCCA_03784, PJILOCCA_03971, PJILOCCA_04432, PJILOCCA_03119, PJILOCCA_03704, PJILOCCA_04302, PJILOCCA_00262, PJILOCCA_02223, PJILOCCA_03283, PJILOCCA_03284, PJILOCCA_01331, PJILOCCA_01332, PJILOCCA_02931, PJILOCCA_02193, PJILOCCA_02194, PJILOCCA_03566, PJILOCCA_03571, PJILOCCA_00881, PJILOCCA_03998, PJILOCCA_00501, PJILOCCA_01206, PJILOCCA_03031, PJILOCCA_00260, PJILOCCA_00259, PJILOCCA_00261, PJILOCCA_02841, PJILOCCA_04476, PJILOCCA_04356